Cardiolipin Biosynthesis CL(a-15:0/16:0/18:0/18:2(9Z,11Z)) (SMP0234921)

Organism: Homo sapiens
Category: Metabolite Pathway / Metabolic

Description:
Cardiolipin (CL) is an important component of the inner mitochondrial membrane where it constitutes about 20% of the total lipid composition. It is essential for the optimal function of numerous enzymes that are involved in mitochondrial energy metabolism (Wikipedia). Cardiolipin biosynthesis occurs mainly in the mitochondria, but there also exists an alternative synthesis route for CDP-diacylglycerol that takes place in the endoplasmic reticulum. This second route may supplement this pathway. All membrane-localized enzymes are coloured dark green in the image. First, dihydroxyacetone phosphate (or glycerone phosphate) from glycolysis is used by the cytosolic enzyme glycerol-3-phosphate dehydrogenase [NAD(+)] to synthesize sn-glycerol 3-phosphate. Second, the mitochondrial outer membrane enzyme glycerol-3-phosphate acyltransferase esterifies an acyl-group to the sn-1 position of sn-glycerol 3-phosphate to form 1-acyl-sn-glycerol 3-phosphate (lysophosphatidic acid or LPA). Third, the enzyme 1-acyl-sn-glycerol-3-phosphate acyltransferase converts LPA into phosphatidic acid (PA or 1,2-diacyl-sn-glycerol 3-phosphate) by esterifying an acyl-group to the sn-2 position of the glycerol backbone. PA is then transferred to the inner mitochondrial membrane to continue cardiolipin synthesis. Fourth, magnesium-dependent phosphatidate cytidylyltransferase catalyzes the conversion of PA into CDP-diacylglycerol. Fifth, CDP-diacylglycerol--glycerol-3-phosphate 3-phosphatidyltransferase synthesizes phosphatidylglycerophosphate (PGP). Sixth, phosphatidylglycerophosphatase and protein-tyrosine phosphatase dephosphorylates PGP to form phosphatidylglycerol (PG). Last, cardiolipin synthase catalyzes the synthesis of cardiolipin by transferring a phosphatidyl group from a second CDP-diacylglycerol to PG. It requires a divalent metal cation cofactor.

Reactions among these elements:
1. Dihydroxyacetone phosphate + NADH => Glycerol 3-phosphate + NAD; catalyst: Glycerol-3-phosphate dehydrogenase [NAD(+)], cytoplasmic (GPD1)

Proteins:
Glycerol-3-phosphate dehydrogenase [NAD(+)], cytoplasmic (GPD1, P21695); 1-Acyl-sn-glycerol-3-phosphate acyltransferase epsilon (AGPAT5, Q9NUQ2); Phosphatidate cytidylyltransferase 2 (CDS2, O95674); CDP-diacylglycerol--glycerol-3-phosphate 3-phosphatidyltransferase, mitochondrial (PGS1, Q32NB8); Phosphatidylglycerophosphatase and protein-tyrosine phosphatase 1 (PTPMT1, Q8WUK0); Cardiolipin synthase (CRLS1, Q9UJA2); Glycerol-3-phosphate acyltransferase

Genes in the diagram:
GPAM

Metabolites:
Anteisopentadecanoyl-CoA; Coenzyme A; Cytidine monophosphate; Cytidine triphosphate; Dihydroxyacetone phosphate; Glycerol 3-phosphate; Hydrogen Ion; NAD; NADH; PG(16:0/16:0); Phosphate; Pyrophosphate; Water

References:
PMID 16678169, PMID 21173190, PMID 22409430, PMID 18238778, PMID 24549054, PMID 7772607, PMID 14702039, PMID 17974005